A KEGG organism pathway
Organism: Mycobacterium tuberculosis CCDC5079 (Prokaryotes > Bacteria > Actinomycetota > Mycobacterium) (part 1 of 2)
Derived from the reference map by orthology, which does not show that the pathway is active here.

## Reaction sequence 1
1) Cob(II)yrinate a,c diamide => Adenosyl cobyrinate a,c diamide. 2 ATP + 2 Cob(II)yrinate a,c diamide + [Reduced NADPH---hemoprotein reductase] <=> 2 Triphosphate + 2 Adenosyl cobyrinate a,c diamide + [Oxidized NADPH---hemoprotein reductase] (R12184, EC 2.5.1.17). Catalysed by cob(I)alamin adenosyltransferase: CFBS_1396; cob(I)alamin adenosyltransferase: cobO (CFBS_3004).
2) Adenosyl cobyrinate a,c diamide => Adenosyl cobyrinate hexaamide. Adenosyl cobyrinate a,c diamide + 4 L-Glutamine + 4 ATP + 4 H2O <=> Adenosyl cobyrinate hexaamide + 4 L-Glutamate + 4 Orthophosphate + 4 ADP (R05225, EC 6.3.5.10). Catalysed by adenosylcobyric acid synthase: cobQ1 (CFBS_0272).
3) Adenosyl cobyrinate hexaamide => Adenosyl cobinamide. ATP + Adenosyl cobyrinate hexaamide + (R)-1-Aminopropan-2-ol <=> ADP + Orthophosphate + Adenosyl cobinamide (R07302, EC 6.3.1.10). Catalysed by adenosylcobinamide-phosphate synthase: cobD (CFBS_2368).
4) Adenosyl cobinamide => Adenosyl cobinamide phosphate. Adenosyl cobinamide + ATP <=> Adenosyl cobinamide phosphate + ADP (R05221, EC 2.7.1.156). Catalysed by adenosylcobinamide kinase / adenosylcobinamide-phosphate guanylyltransferase: cobU (CFBS_0271). Alternatively: Adenosyl cobinamide + GTP <=> Adenosyl cobinamide phosphate + GDP (R06558, EC 2.7.1.156). Catalysed by adenosylcobinamide kinase / adenosylcobinamide-phosphate guanylyltransferase: cobU.
Alternative to steps 3-4: Adenosyl cobyrinate hexaamide => Adenosyl cobinamide phosphate. Adenosyl cobyrinate hexaamide + D-1-Aminopropan-2-ol O-phosphate + ATP <=> Adenosyl cobinamide phosphate + ADP + Orthophosphate (R06529, EC 6.3.1.10). Catalysed by adenosylcobinamide-phosphate synthase: cobD.
5) Adenosyl cobinamide phosphate => Adenosine-GDP-cobinamide. Adenosyl cobinamide phosphate + GTP <=> Adenosine-GDP-cobinamide + Diphosphate (R05222, EC 2.7.7.62). Catalysed by adenosylcobinamide kinase / adenosylcobinamide-phosphate guanylyltransferase: cobU.
6) New starting compound: Dimethylbenzimidazole => N1-(5-Phospho-alpha-D-ribosyl)-5,6-dimethylbenzimidazole. Nicotinate D-ribonucleotide + Dimethylbenzimidazole <=> Nicotinate + N1-(5-Phospho-alpha-D-ribosyl)-5,6-dimethylbenzimidazole + H+ (R04148, EC 2.4.2.21). Catalysed by nicotinate-nucleotide--dimethylbenzimidazole phosphoribosyltransferase: cobT (CFBS_2336).
7) N1-(5-Phospho-alpha-D-ribosyl)-5,6-dimethylbenzimidazole => alpha-Ribazole. N1-(5-Phospho-alpha-D-ribosyl)-5,6-dimethylbenzimidazole + H2O <=> alpha-Ribazole + Orthophosphate (R04594, EC 3.1.3.73). Catalysed by ribonuclease H / adenosylcobalamin/alpha-ribazole phosphatase: CFBS_2359.
8) Adenosine-GDP-cobinamide + alpha-Ribazole => Cobamide coenzyme. Cobamide coenzyme + GMP <=> Adenosine-GDP-cobinamide + alpha-Ribazole (R05223, EC 2.7.8.26). Catalysed by adenosylcobinamide-GDP ribazoletransferase: cobS (CFBS_2337).

## Reaction sequence 2
1) L-Glutamyl-tRNA(Glu) => (S)-4-Amino-5-oxopentanoate. L-Glutamyl-tRNA(Glu) + NADPH + H+ <=> (S)-4-Amino-5-oxopentanoate + tRNA(Glu) + NADP+ (R04109, EC 1.2.1.70). Catalysed by glutamyl-tRNA reductase: hemA (CFBS_0531).
2) (S)-4-Amino-5-oxopentanoate => 5-Aminolevulinate. 5-Aminolevulinate <=> (S)-4-Amino-5-oxopentanoate (R02272, EC 5.4.3.8). Catalysed by glutamate-1-semialdehyde 2,1-aminomutase: hemL (CFBS_0546).
3) 5-Aminolevulinate => Porphobilinogen. 2 5-Aminolevulinate <=> Porphobilinogen + 2 H2O (R00036, EC 4.2.1.24). Catalysed by porphobilinogen synthase: hemB (CFBS_0534).
4) Porphobilinogen => Hydroxymethylbilane. 4 Porphobilinogen + H2O <=> Hydroxymethylbilane + 4 Ammonia (R00084, EC 2.5.1.61). Catalysed by hydroxymethylbilane synthase: CFBS_0532.
5) Hydroxymethylbilane => Uroporphyrinogen III. Hydroxymethylbilane <=> Uroporphyrinogen III + H2O (R03165, EC 4.2.1.75). Catalysed by uroporphyrinogen-III synthase: CFBS_0277; uroporphyrinogen III methyltransferase / synthase: hemD (CFBS_0533).
6) Uroporphyrinogen III => Coproporphyrinogen III. Uroporphyrinogen III <=> Coproporphyrinogen III + 4 CO2 (R03197, EC 4.1.1.37). Catalysed by uroporphyrinogen decarboxylase: hemE (CFBS_2830).
7) Coproporphyrinogen III => Coproporphyrin III. Coproporphyrinogen III + 3 Oxygen <=> Coproporphyrin III + 3 Hydrogen peroxide (R04178, EC 1.3.3.15). Catalysed by protoporphyrinogen/coproporphyrinogen III oxidase: hemY (CFBS_2829).
8) Coproporphyrin III => Fe-coproporphyrin III. Fe-coproporphyrin III + 2 H+ <=> Coproporphyrin III + Fe2+ (R11329, EC 4.99.1.9). Catalysed by protoporphyrin/coproporphyrin ferrochelatase: hemH (CFBS_1582).
9) Fe-coproporphyrin III => Heme. Fe-coproporphyrin III + 2 Hydrogen peroxide <=> Heme + 2 CO2 + 4 H2O (R11522, EC 1.3.98.5). Catalysed by hydrogen peroxide-dependent heme synthase: CFBS_2828.

## Reaction sequence 3
1) L-Glutamyl-tRNA(Glu) => (S)-4-Amino-5-oxopentanoate. Reaction R04109 (hemA), as in step 1 of reaction sequence 2.
2) (S)-4-Amino-5-oxopentanoate => 5-Aminolevulinate. Reaction R02272 (hemL), as in step 2 of reaction sequence 2.
3) 5-Aminolevulinate => Porphobilinogen. Reaction R00036 (hemB), as in step 3 of reaction sequence 2.
4) Porphobilinogen => Hydroxymethylbilane. Reaction R00084 (CFBS_0532), as in step 4 of reaction sequence 2.
5) Hydroxymethylbilane => Uroporphyrinogen III. Reaction R03165 (CFBS_0277, hemD), as in step 5 of reaction sequence 2.
6) Uroporphyrinogen III => Precorrin 2. 2 S-Adenosyl-L-methionine + Uroporphyrinogen III <=> 2 S-Adenosyl-L-homocysteine + Precorrin 2 (R03194, EC 2.1.1.107). Catalysed by uroporphyrin-III C-methyltransferase / precorrin-2 dehydrogenase / sirohydrochlorin ferrochelatase: cysG (CFBS_3002); uroporphyrinogen III methyltransferase / synthase: hemD.
7) Precorrin 2 => Sirohydrochlorin. Precorrin 2 + NAD+ <=> Sirohydrochlorin + NADH + H+ (R03947, EC 1.3.1.76). Catalysed by uroporphyrin-III C-methyltransferase / precorrin-2 dehydrogenase / sirohydrochlorin ferrochelatase: cysG.
8) Sirohydrochlorin => Siroheme. Siroheme + 2 H+ <=> Fe2+ + Sirohydrochlorin (R02864, EC 4.99.1.4). Catalysed by uroporphyrin-III C-methyltransferase / precorrin-2 dehydrogenase / sirohydrochlorin ferrochelatase: cysG.

## Reaction sequence 4
1) UMP <=> UDP. ATP + UMP <=> ADP + UDP (R00158, EC 2.7.4.22). Catalysed by uridylate kinase: pyrH (CFBS_3040).
2) UDP <=> UTP. ATP + UDP <=> ADP + UTP (R00156, EC 2.7.4.6). Catalysed by nucleoside-diphosphate kinase: ndk (CFBS_2592).
3) UTP => CTP. ATP + UTP + Ammonia <=> ADP + Orthophosphate + CTP (R00571, EC 6.3.4.2). Catalysed by CTP synthase: pyrG (CFBS_1790). Alternatively: ATP + UTP + L-Glutamine + H2O <=> ADP + Orthophosphate + CTP + L-Glutamate (R00573, EC 6.3.4.2). Catalysed by CTP synthase: pyrG.
4) CTP <=> CDP. ATP + CDP <=> ADP + CTP (R00570, EC 2.7.4.6). Catalysed by nucleoside-diphosphate kinase: ndk.

## Reaction sequence 5
1) L-Aspartate => Iminoaspartate. L-Aspartate + Oxygen <=> Iminoaspartate + Hydrogen peroxide (R00481, EC 1.4.3.16). Catalysed by L-aspartate oxidase: nadB (CFBS_1683).
2) Iminoaspartate => Quinolinate. Quinolinate + 2 H2O + Orthophosphate <=> Iminoaspartate + Glycerone phosphate (R04292, EC 2.5.1.72). Catalysed by quinolinate synthase: nadA (CFBS_1682).
3) Quinolinate => Nicotinate D-ribonucleotide. Nicotinate D-ribonucleotide + Diphosphate + CO2 <=> Quinolinate + 5-Phospho-alpha-D-ribose 1-diphosphate (R03348, EC 2.4.2.19). Catalysed by nicotinate-nucleotide pyrophosphorylase (carboxylating): nadC (CFBS_1684).
4) Nicotinate D-ribonucleotide => Deamino-NAD+. ATP + Nicotinate D-ribonucleotide <=> Diphosphate + Deamino-NAD+ (R03005, EC 2.7.7.18). Catalysed by nicotinate-nucleotide adenylyltransferase: nadD (CFBS_2565).
5) Deamino-NAD+ => NAD+. ATP + Deamino-NAD+ + L-Glutamine + H2O <=> AMP + Diphosphate + NAD+ + L-Glutamate (R00257, EC 6.3.5.1). Catalysed by NAD+ synthase (glutamine-hydrolysing): nadE (CFBS_2585).

## Reaction sequence 6
1) L-Valine <=> 3-Methyl-2-oxobutanoic acid. L-Valine + 2-Oxoglutarate <=> 3-Methyl-2-oxobutanoic acid + L-Glutamate (R01214, EC 2.6.1.42). Catalysed by branched-chain amino acid aminotransferase: ilvE (CFBS_2339).
2) 3-Methyl-2-oxobutanoic acid => 2-Dehydropantoate. 5,10-Methylenetetrahydrofolate + 3-Methyl-2-oxobutanoic acid + H2O <=> Tetrahydrofolate + 2-Dehydropantoate (R01226, EC 2.1.2.11). Catalysed by 3-methyl-2-oxobutanoate hydroxymethyltransferase: panB (CFBS_2356).
3) 2-Dehydropantoate => (R)-Pantoate. (R)-Pantoate + NADP+ <=> 2-Dehydropantoate + NADPH + H+ (R02472, EC 1.1.1.169). Catalysed by 2-dehydropantoate 2-reductase: CFBS_2724.
4) New starting compound: L-Aspartate => beta-Alanine. L-Aspartate <=> beta-Alanine + CO2 (R00489, EC 4.1.1.11). Catalysed by aspartate 1-decarboxylase: panD (CFBS_3817).
5) (R)-Pantoate + beta-Alanine => Pantothenate. ATP + (R)-Pantoate + beta-Alanine <=> AMP + Diphosphate + Pantothenate (R02473, EC 6.3.2.1). Catalysed by pantoate--beta-alanine ligase: panC (CFBS_3818).

## Reaction sequence 7
1) Pantothenate => D-4'-Phosphopantothenate. ATP + Pantothenate <=> ADP + D-4'-Phosphopantothenate (R03018, EC 2.7.1.33). Catalysed by type I pantothenate kinase: coaA (CFBS_1159); type III pantothenate kinase: CFBS_3816.
2) D-4'-Phosphopantothenate => (R)-4'-Phosphopantothenoyl-L-cysteine. CTP + D-4'-Phosphopantothenate + L-Cysteine <=> CMP + Diphosphate + (R)-4'-Phosphopantothenoyl-L-cysteine (R04231, EC 6.3.2.5). Catalysed by phosphopantothenoylcysteine decarboxylase / phosphopantothenate---cysteine ligase: dfp (CFBS_1482).
3) (R)-4'-Phosphopantothenoyl-L-cysteine => Pantetheine 4'-phosphate. (R)-4'-Phosphopantothenoyl-L-cysteine <=> Pantetheine 4'-phosphate + CO2 (R03269, EC 4.1.1.36). Catalysed by phosphopantothenoylcysteine decarboxylase / phosphopantothenate---cysteine ligase: dfp.
4) Pantetheine 4'-phosphate => Dephospho-CoA. ATP + Pantetheine 4'-phosphate <=> Diphosphate + Dephospho-CoA (R03035, EC 2.7.7.3). Catalysed by pantetheine-phosphate adenylyltransferase: coaD (CFBS_3127).
5) Dephospho-CoA => CoA. ATP + Dephospho-CoA <=> ADP + CoA (R00130, EC 2.7.1.24). Catalysed by dephospho-CoA kinase: coaE (CFBS_1720).

## Reaction sequence 8
1) Pimeloyl-[acyl-carrier protein] => 8-Amino-7-oxononanoate. Pimeloyl-[acyl-carrier protein] + L-Alanine <=> 8-Amino-7-oxononanoate + Acyl-carrier protein + CO2 (R10124, EC 2.3.1.47). Catalysed by 8-amino-7-oxononanoate synthase: bioF2 (CFBS_0037), CFBS_1672.
2) New starting compound: Pimeloyl-CoA => 8-Amino-7-oxononanoate. Pimeloyl-CoA + L-Alanine <=> 8-Amino-7-oxononanoate + CoA + CO2 (R03210, EC 2.3.1.47). Catalysed by 8-amino-7-oxononanoate synthase: bioF2, CFBS_1672.
3) 8-Amino-7-oxononanoate => 7,8-Diaminononanoate. S-Adenosyl-L-methionine + 8-Amino-7-oxononanoate <=> S-Adenosyl-4-methylthio-2-oxobutanoate + 7,8-Diaminononanoate (R03231, EC 2.6.1.62). Catalysed by adenosylmethionine---8-amino-7-oxononanoate aminotransferase: bioA (CFBS_1671).
4) 7,8-Diaminononanoate => Dethiobiotin. ATP + 7,8-Diaminononanoate + CO2 <=> ADP + Orthophosphate + Dethiobiotin (R03182, EC 6.3.3.3). Catalysed by dethiobiotin synthetase: bioD (CFBS_1673).
5) Dethiobiotin => Biotin. Dethiobiotin + Sulfur donor + 2 S-Adenosyl-L-methionine + 2 e- + 2 H+ <=> Biotin + 2 L-Methionine + 2 5'-Deoxyadenosine (R01078, EC 2.8.1.6). Catalysed by biotin synthase: bioB (CFBS_1677).

## Reaction sequence 9
1) IMP => N6-(1,2-Dicarboxyethyl)-AMP. GTP + IMP + L-Aspartate <=> GDP + Orthophosphate + N6-(1,2-Dicarboxyethyl)-AMP (R01135, EC 6.3.4.4). Catalysed by adenylosuccinate synthase: purA (CFBS_0373).
2) N6-(1,2-Dicarboxyethyl)-AMP => AMP. N6-(1,2-Dicarboxyethyl)-AMP <=> Fumarate + AMP (R01083, EC 4.3.2.2). Catalysed by adenylosuccinate lyase: purB (CFBS_0816).
3) AMP => ADP. ATP + AMP <=> 2 ADP (R00127, EC 2.7.4.3). Catalysed by adenylate kinase: adk (CFBS_0769).
4) ADP => ATP. ATP + NDP <=> ADP + Nucleoside triphosphate (R00331, EC 2.7.4.6). Catalysed by nucleoside-diphosphate kinase: ndk.

## Reaction sequence 10
1) Octanoyl-[acp] => [Lipoyl-carrier protein E2]-N6-octanoyl-L-lysine. Octanoyl-[acp] + Lipoyl-carrier protein E2 <=> [Lipoyl-carrier protein E2]-N6-octanoyl-L-lysine + Acyl-carrier protein (R12427, EC 2.3.1.181). Catalysed by lipoyl(octanoyl) transferase: lipB (CFBS_2346).
2) [Lipoyl-carrier protein E2]-N6-octanoyl-L-lysine => Enzyme N6-(dihydrolipoyl)lysine. [Lipoyl-carrier protein E2]-N6-octanoyl-L-lysine + [Fe-S] cluster scaffold protein carrying a [4Fe-4S]2+ cluster + 2 S-Adenosyl-L-methionine + 2 Reduced [2Fe-2S] ferredoxin + 8 H+ <=> Enzyme N6-(dihydrolipoyl)lysine + [Fe-S] cluster scaffold protein + 2 Hydrogen sulfide + 4 Fe2+ + 2 L-Methionine + 2 5'-Deoxyadenosine + 2 Oxidized [2Fe-2S] ferredoxin (R12423, EC 2.8.1.8). Catalysed by lipoyl synthase: lipA (CFBS_2347).
3) From the substrate of step 1: Octanoyl-[acp] => [Glycine cleavage system H]-N6-octanoyl-L-lysine. Octanoyl-[acp] + Glycine cleavage system H <=> [Glycine cleavage system H]-N6-octanoyl-L-lysine + Acyl-carrier protein (R12428, EC 2.3.1.181). Catalysed by lipoyl(octanoyl) transferase: lipB.
4) [Glycine cleavage system H]-N6-octanoyl-L-lysine => Dihydrolipoylprotein. [Glycine cleavage system H]-N6-octanoyl-L-lysine + [Fe-S] cluster scaffold protein carrying a [4Fe-4S]2+ cluster + 2 S-Adenosyl-L-methionine + 2 Reduced [2Fe-2S] ferredoxin + 8 H+ <=> Dihydrolipoylprotein + [Fe-S] cluster scaffold protein + 2 Hydrogen sulfide + 4 Fe2+ + 2 L-Methionine + 2 5'-Deoxyadenosine + 2 Oxidized [2Fe-2S] ferredoxin (R12424, EC 2.8.1.8). Catalysed by lipoyl synthase: lipA.

## Reaction sequence 11 (genes listed for only part of it)
1) Uroporphyrinogen III => Precorrin 2. Reaction R03194 (cysG, hemD), as in step 6 of reaction sequence 3.
2) Precorrin 2 => Precorrin 3A. S-Adenosyl-L-methionine + Precorrin 2 <=> S-Adenosyl-L-homocysteine + Precorrin 3A + H+ (R03948, EC 2.1.1.130). Catalysed by precorrin-2 C20-methyltransferase / precorrin-3B C17-methyltransferase: cobI (CFBS_2187).
3) Precorrin 3A => Precorrin 3B. Precorrin 3A + Oxygen + NADH + H+ <=> Precorrin 3B + NAD+ + H2O (R05217, EC 1.14.13.83). Catalysed by precorrin-3B synthase: cobG (CFBS_2185).
4) Precorrin 3B => Precorrin 4. S-Adenosyl-L-methionine + Precorrin 3B <=> S-Adenosyl-L-homocysteine + Precorrin 4 (R05180, EC 2.1.1.131). Catalysed by precorrin-2 C20-methyltransferase / precorrin-3B C17-methyltransferase: cobI.
5) Precorrin 4 => Precorrin 5. S-Adenosyl-L-methionine + Precorrin 4 <=> S-Adenosyl-L-homocysteine + Precorrin 5 (R05181, EC 2.1.1.133). Catalysed by precorrin-4/cobalt-precorrin-4 C11-methyltransferase: cobM (CFBS_2192).
6) Precorrin 5 => Precorrin 6X. Reaction R05219. No gene is listed for this step.
7) Precorrin 6X => Precorrin 6Y. Precorrin 6Y + NADP+ <=> Precorrin 6X + NADPH + H+ (R05150, EC 1.3.1.54). Catalysed by precorrin-6A/cobalt-precorrin-6A reductase: cobK (CFBS_2191).
8) Precorrin 6Y => Precorrin 8X. 2 S-Adenosyl-L-methionine + Precorrin 6Y <=> 2 S-Adenosyl-L-homocysteine + Precorrin 8X + CO2 (R05149, EC 2.1.1.132). Catalysed by precorrin-6B C5,15-methyltransferase / cobalt-precorrin-6B C5,C15-methyltransferase: cobL (CFBS_2193).
9) Precorrin 8X <=> Hydrogenobyrinate (R05177, EC 5.4.99.61). Catalysed by precorrin-8X/cobalt-precorrin-8 methylmutase: cobH (CFBS_2186).
10) Hydrogenobyrinate => Hydrogenobyrinate a,c diamide. Hydrogenobyrinate + 2 L-Glutamine + 2 ATP + 2 H2O <=> Hydrogenobyrinate a,c diamide + 2 Orthophosphate + 2 L-Glutamate + 2 ADP (R05224, EC 6.3.5.9). Catalysed by cobyrinic acid a,c-diamide synthase: cobB (CFBS_3003).
11) Hydrogenobyrinate a,c diamide => Cob(II)yrinate a,c diamide. Hydrogenobyrinate a,c diamide + Cobalt ion + ATP + H2O <=> Cob(II)yrinate a,c diamide + Orthophosphate + ADP + H+ (R05227, EC 6.6.1.2). Catalysed by cobaltochelatase CobN: cobN (CFBS_2182).

## Reaction sequence 12 (genes listed for only part of it)
1) L-Glutamate => L-Glutamyl-tRNA(Glu). tRNA(Glu) + L-Glutamate + ATP <=> L-Glutamyl-tRNA(Glu) + Diphosphate + AMP (R05578, EC 6.1.1.17). Catalysed by glutamyl-tRNA synthetase: gltX (CFBS_3155).
2) L-Glutamyl-tRNA(Glu) => (S)-4-Amino-5-oxopentanoate. Reaction R04109 (hemA), as in step 1 of reaction sequence 2.
3) (S)-4-Amino-5-oxopentanoate => 5-Aminolevulinate. Reaction R02272 (hemL), as in step 2 of reaction sequence 2.
4) 5-Aminolevulinate => Porphobilinogen. Reaction R00036 (hemB), as in step 3 of reaction sequence 2.
5) Porphobilinogen => Hydroxymethylbilane. Reaction R00084 (CFBS_0532), as in step 4 of reaction sequence 2.
6) Hydroxymethylbilane => Uroporphyrinogen III. Reaction R03165 (CFBS_0277, hemD), as in step 5 of reaction sequence 2.
7) Uroporphyrinogen III => Coproporphyrinogen III. Reaction R03197 (hemE), as in step 6 of reaction sequence 2.
8) Coproporphyrinogen III => Protoporphyrinogen IX. Reaction R03220 or R06895. No gene is listed for this step.
9) Protoporphyrinogen IX => Protoporphyrin. Protoporphyrinogen IX + 3 Oxygen <=> Protoporphyrin + 3 Hydrogen peroxide (R03222, EC 1.3.3.4). Catalysed by protoporphyrinogen/coproporphyrinogen III oxidase: hemY.
10) Protoporphyrin => Heme. Protoporphyrin + Fe2+ <=> Heme + 2 H+ (R00310, EC 4.98.1.1). Catalysed by protoporphyrin/coproporphyrin ferrochelatase: hemH.

## Reaction sequence 13 (genes listed for only part of it)
1) GTP => 2,5-Diamino-6-(5-phospho-D-ribosylamino)pyrimidin-4(3H)-one. GTP + 4 H2O <=> Formate + 2,5-Diamino-6-(5-phospho-D-ribosylamino)pyrimidin-4(3H)-one + 2 Orthophosphate (R00425, EC 3.5.4.25). Catalysed by 3,4-dihydroxy 2-butanone 4-phosphate synthase / GTP cyclohydrolase II: ribA2 (CFBS_1506), ribA1 (CFBS_2037).
2) 2,5-Diamino-6-(5-phospho-D-ribosylamino)pyrimidin-4(3H)-one => 5-Amino-6-(5'-phosphoribosylamino)uracil. 2,5-Diamino-6-(5-phospho-D-ribosylamino)pyrimidin-4(3H)-one + H2O <=> 5-Amino-6-(5'-phosphoribosylamino)uracil + Ammonia (R03459, EC 3.5.4.26). Catalysed by diaminohydroxyphosphoribosylaminopyrimidine deaminase / 5-amino-6-(5-phosphoribosylamino)uracil reductase: ribG (CFBS_1500).
3) 5-Amino-6-(5'-phosphoribosylamino)uracil => 5-Amino-6-(5'-phospho-D-ribitylamino)uracil. 5-Amino-6-(5'-phospho-D-ribitylamino)uracil + NADP+ <=> 5-Amino-6-(5'-phosphoribosylamino)uracil + NADPH + H+ (R03458, EC 1.1.1.193). Catalysed by diaminohydroxyphosphoribosylaminopyrimidine deaminase / 5-amino-6-(5-phosphoribosylamino)uracil reductase: ribG.
4) 5-Amino-6-(5'-phospho-D-ribitylamino)uracil => 5-Amino-6-(1-D-ribitylamino)uracil. Reaction R07280. No gene is listed for this step.
5) New starting compound: D-Ribulose 5-phosphate => L-3,4-Dihydroxybutan-2-one 4-phosphate. D-Ribulose 5-phosphate <=> L-3,4-Dihydroxybutan-2-one 4-phosphate + Formate (R07281, EC 4.1.99.12). Catalysed by 3,4-dihydroxy 2-butanone 4-phosphate synthase / GTP cyclohydrolase II: ribA2, ribA1.
6) 5-Amino-6-(1-D-ribitylamino)uracil + L-3,4-Dihydroxybutan-2-one 4-phosphate => 6,7-Dimethyl-8-(D-ribityl)lumazine. 5-Amino-6-(1-D-ribitylamino)uracil + L-3,4-Dihydroxybutan-2-one 4-phosphate <=> 6,7-Dimethyl-8-(D-ribityl)lumazine + 2 H2O + Orthophosphate (R04457, EC 2.5.1.78). Catalysed by 6,7-dimethyl-8-ribityllumazine synthase: ribH (CFBS_1507).
7) 6,7-Dimethyl-8-(D-ribityl)lumazine => Riboflavin. 2 6,7-Dimethyl-8-(D-ribityl)lumazine <=> Riboflavin + 5-Amino-6-(1-D-ribitylamino)uracil (R00066, EC 2.5.1.9). Catalysed by riboflavin synthase: ribC (CFBS_1503).
8) Riboflavin => FMN. ATP + Riboflavin <=> ADP + FMN (R00549, EC 2.7.1.26). Catalysed by riboflavin kinase / FMN adenylyltransferase: ribF (CFBS_2943).
9) FMN => FAD. ATP + FMN <=> Diphosphate + FAD (R00161, EC 2.7.7.2). Catalysed by riboflavin kinase / FMN adenylyltransferase: ribF.

## Reaction sequence 14 (genes listed for only part of it)
1) Chorismate <=> Isochorismate. Reaction R01717. No gene is listed for this step.
2) Isochorismate => 2-Succinyl-5-enolpyruvyl-6-hydroxy-3-cyclohexene-1-carboxylate. Isochorismate + 2-Oxoglutarate <=> 2-Succinyl-5-enolpyruvyl-6-hydroxy-3-cyclohexene-1-carboxylate + CO2 (R08165, EC 2.2.1.9). Catalysed by 2-succinyl-5-enolpyruvyl-6-hydroxy-3-cyclohexene-1-carboxylate synthase: menD (CFBS_0579).
3) 2-Succinyl-5-enolpyruvyl-6-hydroxy-3-cyclohexene-1-carboxylate => (1R,6R)-6-Hydroxy-2-succinylcyclohexa-2,4-diene-1-carboxylate. Reaction R08166. No gene is listed for this step.

Name of this pathway: Biosynthesis of cofactors - Mycobacterium tuberculosis CCDC5079
KEGG pathway mtur01240
Class: Pathway map
